A KEGG organism pathway
Organism: Amycolatopsis sp. TNS106 (Prokaryotes > Bacteria > Actinomycetota > Amycolatopsis)
Projected from a reference pathway through KEGG orthologs, so not all of it need apply to this organism.
Only part of this genome's gene assignments is listed here.

Reactions
- Isochorismate => 2-Succinyl-5-enolpyruvyl-6-hydroxy-3-cyclohexene-1-carboxylate. Isochorismate + 2-Oxoglutarate <=> 2-Succinyl-5-enolpyruvyl-6-hydroxy-3-cyclohexene-1-carboxylate + CO2 (R08165, EC 2.2.1.9). Catalysed by 2-succinyl-5-enolpyruvyl-6-hydroxy-3-cyclohexene-1-carboxylate synthase: CVV72_26305.
- Phylloquinone => Phylloquinol. Phylloquinone + NADH + H+ <=> Phylloquinol + NAD+ (R03816, EC 1.6.5.2). Catalysed by NAD(P)H dehydrogenase (quinone): CVV72_24190.
- Menaquinone => Menaquinol. Menaquinone + H+ + NADH <=> Menaquinol + NAD+ (R02964, EC 1.6.5.2). Catalysed by NAD(P)H dehydrogenase (quinone): CVV72_24190.

This pathway is Ubiquinone and other terpenoid-quinone biosynthesis - Amycolatopsis sp. TNS106.
KEGG pathway amys00130
Class: Metabolism > Metabolism of cofactors and vitamins
